iSyp821 (desmondlun/MOST): Purine and Pyrimidine Metabolism
Organism: an organism or community that the file does not name
8 reactions and 8 genes.

1. ATP:CMP phosphotransferase, EC 2.7.4.14, 2.7.4.25
   ATP + CMP <-> ADP + CDP  (cytosol)
   Genes: A0343

2. ATP:CMP phosphotransferase
   ATP + dCMP <-> ADP + dCDP  (cytosol)
   Genes: A0343

3. IMP 1,2-hydrolase (decyclizing), EC 2.1.2.3, 3.5.4.10
   H2O + IMP <-> 5-Formamido-1-(5-phospho-D-ribosyl)imidazole-4-carboxamide  (cytosol)
   Genes: A1691

4. IMP:NAD+ oxidoreductase, EC 1.1.1.205
   H2O + NAD+ + IMP -> NADH + H+ + Xanthosine 5'-phosphate  (cytosol)
   Genes: A0266

5. Xanthosine-5'-phosphate:L-glutamine amido-ligase (AMP-forming), EC 6.3.5.2
   H2O + ATP + L-Glutamine + Xanthosine 5'-phosphate -> Diphosphate + AMP + L-Glutamate + 2 H+ + GMP  (cytosol)
   Genes: A1362

6. Uracil hydro-lyase (adding D-ribose 5-phosphate)
   Uracil + alpha-D-Ribose 5-phosphate -> H2O + Pseudouridine 5'-phosphate  (cytosol)
   Genes: A0485 or A0958

7. 5,10-Methylenetetrahydrofolate:dUMP C-methyltransferase, EC 2.1.1.45
   5,10-Methylenetetrahydrofolate + dUMP -> dTMP + 7,8-Dihydrofolate  (cytosol)
   Genes: A1309

8. ATP:nucleoside-phosphate phosphotransferase
   ATP + UMP <-> ADP + UDP  (cytosol)
   Genes: A0343 and A0953